# Cardiolipin Biosynthesis CL(i-12:0/13:0/19:0/a-25:0) (SMP0305934)

Organism: Mus musculus
Category: Metabolite Pathway / Metabolic

## Summary
Cardiolipin (CL) is an important component of the inner mitochondrial membrane where it constitutes about 20% of the total lipid composition. It is essential for the optimal function of numerous enzymes that are involved in mitochondrial energy metabolism (Wikipedia). Cardiolipin biosynthesis occurs mainly in the mitochondria, but there also exists an alternative synthesis route for CDP-diacylglycerol that takes place in the endoplasmic reticulum. This second route may supplement this pathway. All membrane-localized enzymes are coloured dark green in the image. First, dihydroxyacetone phosphate (or glycerone phosphate) from glycolysis is used by the cytosolic enzyme glycerol-3-phosphate dehydrogenase [NAD(+)] to synthesize sn-glycerol 3-phosphate. Second, the mitochondrial outer membrane enzyme glycerol-3-phosphate acyltransferase esterifies an acyl-group to the sn-1 position of sn-glycerol 3-phosphate to form 1-acyl-sn-glycerol 3-phosphate (lysophosphatidic acid or LPA). Third, the enzyme 1-acyl-sn-glycerol-3-phosphate acyltransferase converts LPA into phosphatidic acid (PA or 1,2-diacyl-sn-glycerol 3-phosphate) by esterifying an acyl-group to the sn-2 position of the glycerol backbone. PA is then transferred to the inner mitochondrial membrane to continue cardiolipin synthesis. Fourth, magnesium-dependent phosphatidate cytidylyltransferase catalyzes the conversion of PA into CDP-diacylglycerol. Fifth, CDP-diacylglycerol--glycerol-3-phosphate 3-phosphatidyltransferase synthesizes phosphatidylglycerophosphate (PGP). Sixth, phosphatidylglycerophosphatase and protein-tyrosine phosphatase dephosphorylates PGP to form phosphatidylglycerol (PG). Last, cardiolipin synthase catalyzes the synthesis of cardiolipin by transferring a phosphatidyl group from a second CDP-diacylglycerol to PG. It requires a divalent metal cation cofactor.

## References
PMID 3027100, PMID 3755721, PMID 3015943, PMID 1721057, PMID 16682971, PMID 16141072